One subsystem of Morganella_morganii_subsp_morganii_KT (opencobra/cobratoolbox), a genome-scale metabolic model of Morganella morganii: 11 reactions and 20 genes.

1. alanine racemase, EC 5.1.1.1
   L-alanine <-> D-alanine  (cytosol)
   Genes: 1124991.3.peg.3101 or 1124991.3.peg.675

2. D-alanine--D-alanine ligase (EC 6.3.2.4)
   ATP + 2 D-alanine -> proton + hydrogenphosphate + ADP + D-Alanyl-D-alanine  (cytosol)
   Genes: unknown gene

3. D-Amino acid dehydrogenase, EC 1.4.99.1
   Water + D-alanine + Flavin adenine dinucleotide oxidized -> Ammonium + pyruvate + Flavin adenine dinucleotide reduced  (cytosol)
   Genes: g.24411.CDS.374

4. N-Acetyl-L-aspartate amidohydrolase, EC 3.5.1.14, 3.5.1.15
   Water + N-acetyl-L-aspartate(2-) -> acetate + L-aspartate(1-)  (cytosol)
   Genes: g.24411.CDS.500

5. argininosuccinate synthase, reversible
   ATP + L-aspartate(1-) + L-citrulline <-> proton + AMP + Diphosphate + N(omega)-(L-Arginino)succinate  (cytosol)
   Genes: 1124991.3.peg.1621

6. argininosuccinate lyase, EC 4.3.2.1
   N(omega)-(L-Arginino)succinate <-> Fumarate + L-argininium(1+)  (cytosol)
   Genes: 1124991.3.peg.1620

7. asparagine synthetase, EC 6.3.1.1, 6.3.5.4
   Ammonium + ATP + L-aspartate(1-) -> proton + AMP + Diphosphate + L-asparagine  (cytosol)
   Genes: 1124991.3.peg.1759

8. L Aspartate ammonia ligase ADP forming
   Ammonium + ATP + L-aspartate(1-) <-> proton + hydrogenphosphate + ADP + L-asparagine  (cytosol)
   Genes: g.24411.CDS.2866

9. L-Asparagine amidohydrolase Alanine and aspartate metabolism / Cyanoamino acid metabolism / Nitrogen metabolism EC:3.5.1.1 EC:3.5.1.38
   Water + L-asparagine -> Ammonium + L-aspartate(1-)  (cytosol)
   Genes: 1124991.3.peg.1181 or 1124991.3.peg.685

10. L-aspartase, EC 4.3.1.1
   L-aspartate(1-) -> Ammonium + Fumarate  (cytosol)
   Genes: 1124991.3.peg.1630 or 1124991.3.peg.2073 or 1124991.3.peg.3118

11. aspartate transaminase, EC 2.6.1.1
   2-Oxoglutarate + L-aspartate(1-) <-> L-glutamate(1-) + Oxaloacetate  (cytosol)
   Genes: 1124991.3.peg.193 or 1124991.3.peg.2291 or 1124991.3.peg.2489 or 1124991.3.peg.2616 or 1124991.3.peg.2684 or 1124991.3.peg.448 or 1124991.3.peg.958

Genes: 1124991.3.peg.3101, 1124991.3.peg.675, 1124991.3.peg.1620, 1124991.3.peg.1621, 1124991.3.peg.1759, g.24411.CDS.2866, 1124991.3.peg.1630, 1124991.3.peg.2073, 1124991.3.peg.3118, 1124991.3.peg.193, 1124991.3.peg.2291, 1124991.3.peg.2489, 1124991.3.peg.2616, 1124991.3.peg.2684, 1124991.3.peg.448, 1124991.3.peg.958, g.24411.CDS.374, g.24411.CDS.500, 1124991.3.peg.1181, 1124991.3.peg.685

Subsystem: Alanine and aspartate metabolism